A KEGG organism pathway
Organism: Streptomyces sp. RLB1-33 (Prokaryotes > Bacteria > Actinomycetota > Streptomyces)
Genes are placed on KEGG's reference pathway by orthology. The organism may not use every step.

Reactions:
- di-trans,poly-cis-Undecaprenyl diphosphate => di-trans,poly-cis-Undecaprenyl phosphate. di-trans,poly-cis-Undecaprenyl diphosphate + H2O <=> di-trans,poly-cis-Undecaprenyl phosphate + Orthophosphate (R05627, EC 3.6.1.27). Catalysed by undecaprenyl-diphosphatase: HEP84_08895, HEP84_11550, HEP84_29525, HEP84_39560; undecaprenyl-diphosphatase: HEP84_25000.
- UDP-N-acetyl-D-glucosamine + di-trans,poly-cis-Undecaprenyl phosphate => N-Acetyl-alpha-D-glucosaminyl-diphospho-ditrans,octacis-undecaprenol. UDP-N-acetyl-D-glucosamine + di-trans,poly-cis-Undecaprenyl phosphate <=> N-Acetyl-alpha-D-glucosaminyl-diphospho-ditrans,octacis-undecaprenol + UMP (R12859, EC 2.7.8.33). Catalysed by UDP-GlcNAc:undecaprenyl-phosphate/decaprenyl-phosphate GlcNAc-1-phosphate transferase: HEP84_34265.
- N-Acetyl-alpha-D-glucosaminyl-diphospho-ditrans,octacis-undecaprenol + UDP-N-acetyl-D-mannosamine => N-Acetyl-beta-D-mannosaminyl-(1->4)-N-acetyl-alpha-D-glucosaminyl-diphospho-ditrans,octacis-undecaprenol. UDP-N-acetyl-D-mannosamine + N-Acetyl-alpha-D-glucosaminyl-diphospho-ditrans,octacis-undecaprenol <=> N-Acetyl-beta-D-mannosaminyl-(1->4)-N-acetyl-alpha-D-glucosaminyl-diphospho-ditrans,octacis-undecaprenol + UDP (R06129, EC 2.4.1.187). Catalysed by N-acetylglucosaminyldiphosphoundecaprenol N-acetyl-beta-D-mannosaminyltransferase: HEP84_29645.
- CDP-glycerol + 4-O-[(2R)-1-Glycerophospho]-N-acetyl-beta-D-mannosaminyl-(1->4)-N-acetyl-alpha-D-glucosaminyl-diphospho-ditrans,octacis-undecaprenol => PolyGroP-WTA. n CDP-glycerol + 4-O-[(2R)-1-Glycerophospho]-N-acetyl-beta-D-mannosaminyl-(1->4)-N-acetyl-alpha-D-glucosaminyl-diphospho-ditrans,octacis-undecaprenol <=> n CMP + PolyGroP-WTA (R12861, EC 2.7.8.12). Catalysed by CDP-glycerol glycerophosphotransferase: HEP84_21790.

This pathway is Teichoic acid biosynthesis - Streptomyces sp. RLB1-33.
KEGG pathway strl00552
Class: Metabolism > Glycan biosynthesis and metabolism
